model_spneumoniaeR6 (BioSystemsUM/biomeneco): Spontaneous
Organism: an organism or community that the file does not name
3 reactions and 3 genes.

- (2S)-2-Isopropyl-3-oxosuccinate -> 4-Methyl-2-oxopentanoate + CO2 in the inlasmic. (2S)-2-Isopropyl-3-oxosuccinate=>4-Methyl-2-oxopentanoate+CO2 (EC 1.1.1.85), encoded by leuB [spr1135] or spr1140.
- 2,5-Diaminopyrimidine nucleoside triphosphate -> 2,5-Diamino-6-(5'-triphosphoryl-3',4'-trihydroxy-2'-oxopentyl)-amino-4-oxopyrimidine in the inlasmic. 2,5-Diaminopyrimidinenucleosidetriphosphate=>2,5-Diamino-6-(5'-triphosphoryl-3',4'-trihydroxy-2'-oxopentyl)-amino-4-oxopyrimidine (EC 3.5.4.16), encoded by folE [spr0268].
- H2O + 7,8-Dihydroneopterin 3'-triphosphate <-> 2,5-Diamino-6-(5'-triphosphoryl-3',4'-trihydroxy-2'-oxopentyl)-amino-4-oxopyrimidine in the inlasmic. 7,8-Dihydroneopterin3'-triphosphate+H2O<=>2,5-Diamino-6-(5'-triphosphoryl-3',4'-trihydroxy-2'-oxopentyl)-amino-4-oxopyrimidine (EC 3.5.4.16), encoded by folE [spr0268].